Cardiolipin Biosynthesis CL(a-13:0/i-13:0/a-15:0/i-18:0) (SMP0045625, PW046531)

Organism: Homo sapiens
Category: Disease

Description:
Cardiolipin (CL) is an important component of the inner mitochondrial membrane where it constitutes about 20% of the total lipid composition. It is essential for the optimal function of numerous enzymes that are involved in mitochondrial energy metabolism. (Wikipedia) Cardiolipin biosynthesis occurs mainly in the mitochondria, but there also exists an alternative synthesis route for CDP-diacylglycerol that takes place in the endoplasmic reticulum. This second route may supplement this pathway. All membrane-localized enzymes are coloured dark green in the image. First, dihydroxyacetone phosphate (or glycerone phosphate) from glycolysis is used by the cytosolic enzyme glycerol-3-phosphate dehydrogenase [NAD(+)] to synthesize sn-glycerol 3-phosphate. Second, the mitochondrial outer membrane enzyme glycerol-3-phosphate acyltransferase esterifies an acyl-group to the sn-1 position of sn-glycerol 3-phosphate to form 1-acyl-sn-glycerol 3-phosphate (lysophosphatidic acid or LPA). Third, the enzyme 1-acyl-sn-glycerol-3-phosphate acyltransferase converts LPA into phosphatidic acid (PA or 1,2-diacyl-sn-glycerol 3-phosphate) by esterifying an acyl-group to the sn-2 position of the glycerol backbone. PA is then transferred to the inner mitochondrial membrane to continue cardiolipin synthesis. Fourth, magnesium-dependent phosphatidate cytidylyltransferase catalyzes the conversion of PA into CDP-diacylglycerol. Fifth, CDP-diacylglycerol--glycerol-3-phosphate 3-phosphatidyltransferase synthesizes phosphatidylglycerophosphate (PGP). Sixth, phosphatidylglycerophosphatase and protein-tyrosine phosphatase dephosphorylates PGP to form phosphatidylglycerol (PG). Last, cardiolipin synthase catalyzes the synthesis of cardiolipin by transferring a phosphatidyl group from a second CDP-diacylglycerol to PG. It requires a divalent metal cation cofactor. Newly synthesized cardiolipins undergo remodeling, a process carried out by the enzyme tafazzin. A mutated tafazzin gene disrupts this post-synthetic remodeling and causes Barth syndrome (BTHS), an X-linked human disease (PMID: 16973164). BTHS patients seem to lack acyl specificity and consequently, many potential cardiolipin species can exist (PMID: 16226238).

Proteins:
Phosphatidate cytidylyltransferase 2 (CDS2, O95674); Cardiolipin synthase (CRLS1, Q9UJA2); CDP-diacylglycerol--glycerol-3-phosphate 3-phosphatidyltransferase, mitochondrial (PGS1, Q32NB8); Glycerol-3-phosphate acyltransferase 1, mitochondrial (GPAM, Q9HCL2); Glycerol-3-phosphate dehydrogenase [NAD(+)], cytoplasmic (GPD1, P21695); Phosphatidylglycerophosphatase and protein-tyrosine phosphatase 1 (PTPMT1, Q8WUK0); 1-acyl-sn-glycerol-3-phosphate acyltransferase epsilon (AGPAT5, Q9NUQ2)

Metabolites:
Anteisotridecanoyl-CoA; CDP-DG(a-13:0/i-13:0); CDP-DG(a-15:0/i-18:0); CL(a-13:0/i-13:0/a-15:0/i-18:0); Coenzyme A; Cytidine monophosphate; Cytidine triphosphate; Dihydroxyacetone phosphate; Glycerol 3-phosphate; Hydrogen Ion; Isotridecanoyl-CoA; LPA(a-13:0/0:0); NAD; NADH; PA(a-13:0/i-13:0); PG(a-13:0/i-13:0); PGP(a-13:0/i-13:0); Phosphate; Pyrophosphate; Water

Reactions:
1. NADH + Dihydroxyacetone phosphate + Hydrogen Ion => NAD + Glycerol 3-phosphate; enzyme: Glycerol-3-phosphate dehydrogenase [NAD(+)], cytoplasmic (GPD1)
2. Anteisotridecanoyl-CoA + Glycerol 3-phosphate => Coenzyme A + LPA(a-13:0/0:0); enzyme: Glycerol-3-phosphate acyltransferase 1, mitochondrial (GPAM)
3. LPA(a-13:0/0:0) + Isotridecanoyl-CoA => Coenzyme A + PA(a-13:0/i-13:0); enzyme: 1-acyl-sn-glycerol-3-phosphate acyltransferase epsilon (AGPAT5)
4. Cytidine triphosphate + PA(a-13:0/i-13:0) => CDP-DG(a-13:0/i-13:0) + Pyrophosphate; enzyme: Phosphatidate cytidylyltransferase 2 (CDS2); EC 2.7.7.41
5. CDP-DG(a-13:0/i-13:0) + Glycerol 3-phosphate => Cytidine monophosphate + PGP(a-13:0/i-13:0); enzyme: CDP-diacylglycerol--glycerol-3-phosphate 3-phosphatidyltransferase, mitochondrial (PGS1); EC 2.7.8.5
6. PGP(a-13:0/i-13:0) + Water => PG(a-13:0/i-13:0) + Phosphate; enzyme: Phosphatidylglycerophosphatase and protein-tyrosine phosphatase 1 (PTPMT1)
7. CDP-DG(a-15:0/i-18:0) + PG(a-13:0/i-13:0) => CL(a-13:0/i-13:0/a-15:0/i-18:0) + Cytidine monophosphate; enzyme: Cardiolipin synthase (CRLS1)

Linked pathways:
Glycolysis via Dihydroxyacetone phosphate

References:
PMID 16678169, PMID 21173190, PMID 22409430, PMID 18238778, PMID 16460752, PMID 24549054, PMID 7772607, PMID 14702039, PMID 17974005